One subsystem of Path2Models BMID000000140320, a genome-scale metabolic model of Listeria monocytogenes serotype 1/2a (strain 08-5578): 4 reactions and 4 genes.
The model assigns no subsystems; reactions are grouped by the KEGG pathway of their KEGG reaction, so a group may be only a fragment of its pathway. Arrows are two-way because the pipeline did not curate directions.

1. dTDP-6-deoxy-L-talose:NADP+ 4-oxidoreductase, EC 1.1.1.133, 1.1.1.134
   H(+) + dTDP-4-dehydro-6-deoxy-L-mannose(2-) + NADPH <-> NADP(+) + dTDP-6-deoxy-beta-L-mannose  (intracellular)
   Genes: LM5578_1167

2. dTDP-4-dehydro-6-deoxy-D-glucose 3,5-epimerase, EC 5.1.3.13
   dTDP-4-dehydro-6-deoxy-L-mannose(2-) <-> dTDP-4-dehydro-6-deoxy-alpha-D-glucose  (intracellular)
   Genes: LM5578_1165

3. dTDPglucose 4,6-hydro-lyase, EC 4.2.1.46
   H2O + dTDP-4-dehydro-6-deoxy-alpha-D-glucose <-> dTDP-alpha-D-glucose  (intracellular)
   Genes: LM5578_1166

4. dTTP:alpha-D-glucose-1-phosphate thymidylyltransferase, EC 2.7.7.24, 2.7.7.33
   H(+) + diphosphate(3-) + dTDP-alpha-D-glucose <-> H(+) + dTTP(3-) + alpha-D-glucose 1-phosphate(2-)  (intracellular)
   Genes: LM5578_1164

Genes: LM5578_1167, LM5578_1165, LM5578_1166, LM5578_1164

Subsystem: Polyketide sugar unit biosynthesis